One subsystem of YK0001 (franciscozorrilla/melanie_screen_GEMs), a genome-scale metabolic model of an organism or community that the file does not name: 4 reactions and 4 genes.
The model file names no subsystems; reactions are grouped by the subsystem or pathway that their identifiers have in BiGG, VMH, KEGG or MetaCyc, so a group may be only a fragment of its pathway.

reaction | equation | compartment | EC | gene rule | PMID
Glutamine synthetase | ATP + L-Glutamate + Ammonium -> ADP + L-Glutamine + H+ + Phosphate | cytosol | 6.3.1.2 | NZ_CP059048_1_2237 | -
Glutamate synthase  NADH2 | 2-Oxoglutarate + L-Glutamine + H+ + NADH -> 2 L-Glutamate + NAD+ | cytosol | 1.4.1.14 | NZ_CP059048_1_1266 | -
Glutamate Decarboxylase | L-Glutamate + H+ -> 4-Aminobutanoate + CO2 | cytosol | 4.1.1.15 | NZ_CP059048_1_1271 | -
Glutamate synthase (NADPH) | 2-Oxoglutarate + L-Glutamine + H+ + NADPH -> 2 L-Glutamate + NADP+ | cytosol | 1.4.1.13 | NZ_CP059048_1_1267 or (NZ_CP059048_1_1266 and NZ_CP059048_1_1267) | -

Genes: NZ_CP059048_1_2237, NZ_CP059048_1_1271, NZ_CP059048_1_1266, NZ_CP059048_1_1267

Subsystem: Glutamate metabolism